# De Novo Triacylglycerol Biosynthesis TG(15:0/20:0/20:5(5Z,8Z,11Z,14Z,17Z)) (SMP0017046, PW017921)

Organism: Homo sapiens
Category: Metabolic

## Summary
A triglyceride (TG, triacylglycerol, TAG, or triacylglyceride) is an ester derived from glycerol and three fatty acids. Triglycerides are the main constituents of body fat in humans and other animals, as well as vegetable fat. They are also present in the blood to enable the bidirectional transference of adipose fat and blood glucose from the liver, and are a major component of human skin oils. (Wikipedia) De novo biosynthesis of triglycerides is also known as the phosphatidic acid pathway, and it is mainly associated with the liver and adipose tissue. All membrane-localized enzymes are coloured dark green in the image. First, dihydroxyacetone phosphate (or glycerone phosphate) from glycolysis is used by the cytosolic enzyme glycerol-3-phosphate dehydrogenase [NAD(+)] to synthesize sn-glycerol 3-phosphate. Second, the mitochondrial outer membrane enzyme glycerol-3-phosphate acyltransferase esterifies an acyl-group to the sn-1 position of sn-glycerol 3-phosphate to form 1-acyl-sn-glycerol 3-phosphate (lysophosphatidic acid or LPA). The next three steps are localized to the endoplasmic reticulum membrane. The enzyme 1-acyl-sn-glycerol-3-phosphate acyltransferase converts LPA into phosphatidic acid (1,2-diacyl-sn-glycerol 3-phosphate) by esterifying an acyl-group to the sn-2 position of the glycerol backbone. Next, magnesium-dependent phosphatidate phosphatase catalyzes the conversion of phosphatidic acid into diacylglycerol. Last, the enzyme diacylglycerol O-acyltransferase synthesizes triacylglycerol from diacylglycerol and a fatty acyl-CoA.

## Reactions
1. NADH + Dihydroxyacetone phosphate + Hydrogen Ion => NAD + Glycerol 3-phosphate; enzyme: Glycerol-3-phosphate dehydrogenase [NAD(+)], cytoplasmic (GPD1)
2. Pentadecanoyl-CoA + Glycerol 3-phosphate => Coenzyme A + LPA(15:0/0:0); enzyme: Glycerol-3-phosphate acyltransferase 1, mitochondrial (GPAM)
3. Eicosanoyl-CoA + LPA(15:0/0:0) => Coenzyme A + PA(15:0/20:0); enzyme: 1-acyl-sn-glycerol-3-phosphate acyltransferase alpha (AGPAT1)
4. Water + PA(15:0/20:0) => Phosphate + DG(15:0/20:0/0:0); enzyme: Phosphatidate phosphatase LPIN1 (LPIN1)
5. Eicosapentaenoyl-CoA + DG(15:0/20:0/0:0) => Coenzyme A + TG(15:0/20:0/20:5(5Z,8Z,11Z,14Z,17Z)); enzyme: Diacylglycerol O-acyltransferase 1 (DGAT1)

## Linked pathways
Glycolysis via Dihydroxyacetone phosphate

## Proteins
Glycerol-3-phosphate acyltransferase 1, mitochondrial (GPAM, Q9HCL2); Glycerol-3-phosphate dehydrogenase [NAD(+)], cytoplasmic (GPD1, P21695); 1-acyl-sn-glycerol-3-phosphate acyltransferase alpha (AGPAT1, Q99943); Diacylglycerol O-acyltransferase 1 (DGAT1, O75907); Phosphatidate phosphatase LPIN1 (LPIN1, Q14693)

## Metabolites
Coenzyme A; DG(15:0/20:0/0:0); Dihydroxyacetone phosphate; Eicosanoyl-CoA; Eicosapentaenoyl-CoA; Glycerol 3-phosphate; Hydrogen Ion; LPA(15:0/0:0); NAD; NADH; PA(15:0/20:0); Pentadecanoyl-CoA; Phosphate; TG(15:0/20:0/20:5(5Z,8Z,11Z,14Z,17Z)); Water

## References
PMID 18238778, PMID 21873652, PMID 16214399, PMID 8944226, PMID 24549054, PMID 7772607, PMID 14702039, PMID 17974005